De Novo Triacylglycerol Biosynthesis TG(18:3(6Z,9Z,12Z)/20:3(8Z,11Z,14Z)/24:1(15Z)) (SMP0075742, PW076758)

Organism: Bos taurus
Category: Metabolic

Description:
A triglyceride (TG, triacylglycerol, TAG, or triacylglyceride) is an ester derived from glycerol and three fatty acids. Triglycerides are the main constituents of body fat in humans and other animals, as well as vegetable fat. They are also present in the blood to enable the bidirectional transference of adipose fat and blood glucose from the liver, and are a major component of human skin oils (Wikipedia). De novo biosynthesis of triglycerides is also known as the phosphatidic acid pathway, and it is mainly associated with the liver and adipose tissue. All membrane-localized enzymes are coloured dark green in the image. First, dihydroxyacetone phosphate (or glycerone phosphate) from glycolysis is used by the cytosolic enzyme glycerol-3-phosphate dehydrogenase [NAD(+)] to synthesize sn-glycerol 3-phosphate. Second, the mitochondrial outer membrane enzyme glycerol-3-phosphate acyltransferase esterifies an acyl-group to the sn-1 position of sn-glycerol 3-phosphate to form 1-acyl-sn-glycerol 3-phosphate (lysophosphatidic acid or LPA). The next three steps are localized to the endoplasmic reticulum membrane. The enzyme 1-acyl-sn-glycerol-3-phosphate acyltransferase converts LPA into phosphatidic acid (1,2-diacyl-sn-glycerol 3-phosphate) by esterifying an acyl-group to the sn-2 position of the glycerol backbone. Next, magnesium-dependent phosphatidate phosphatase catalyzes the conversion of phosphatidic acid into diacylglycerol. Last, the enzyme diacylglycerol O-acyltransferase synthesizes triacylglycerol from diacylglycerol and a fatty acyl-CoA.

Steps:
1. NADH + Dihydroxyacetone phosphate + Hydrogen Ion => NAD + Glycerol 3-phosphate; catalyst: Glycerol-3-phosphate dehydrogenase [NAD(+)], cytoplasmic (GPD1)
2. gamma-Linolenoyl-CoA + Glycerol 3-phosphate => Coenzyme A + LPA(18:3(6Z,9Z,12Z)/0:0); catalyst: Dihydroxyacetone phosphate acyltransferase (GNPAT)
3. Transport: LPA(18:3(6Z,9Z,12Z)/0:0) [Mitochondrial Outer Membrane] => LPA(18:3(6Z,9Z,12Z)/0:0) [Endoplasmic Reticulum Membrane]
4. Dihomo-gamma-Linolenoyl-CoA + LPA(18:3(6Z,9Z,12Z)/0:0) => Coenzyme A + PA(18:3(6Z,9Z,12Z)/20:3(8Z,11Z,14Z)); catalyst: 1-acyl-sn-glycerol-3-phosphate acyltransferase alpha (AGPAT1)
5. PA(18:3(6Z,9Z,12Z)/20:3(8Z,11Z,14Z)) + Water => DG(18:3(6Z,9Z,12Z)/20:3(8Z,11Z,14Z)/0:0) + Phosphate; catalyst: Lipin 1 (LPIN1)
6. Nervonoyl-CoA + DG(18:3(6Z,9Z,12Z)/20:3(8Z,11Z,14Z)/0:0) => Coenzyme A + TG(18:3(6Z,9Z,12Z)/20:3(8Z,11Z,14Z)/24:1(15Z)); catalyst: Diacylglycerol O-acyltransferase 1 (DGAT1)

Linked pathways:
Glycolysis via Dihydroxyacetone phosphate

Proteins:
Glycerol-3-phosphate dehydrogenase [NAD(+)], cytoplasmic (GPD1, Q5EA88); Dihydroxyacetone phosphate acyltransferase (GNPAT, A4IF87); Lipin 1 (LPIN1, E1BPE8); Diacylglycerol O-acyltransferase 1 (DGAT1, Q8MK44); 1-acyl-sn-glycerol-3-phosphate acyltransferase alpha (AGPAT1, Q95JH2)

Metabolites:
Coenzyme A; DG(18:3(6Z,9Z,12Z)/20:3(8Z,11Z,14Z)/0:0); Dihomo-gamma-Linolenoyl-CoA; Dihydroxyacetone phosphate; Glycerol 3-phosphate; Hydrogen Ion; LPA(18:3(6Z,9Z,12Z)/0:0); NAD; NADH; Nervonoyl-CoA; PA(18:3(6Z,9Z,12Z)/20:3(8Z,11Z,14Z)); Phosphate; TG(18:3(6Z,9Z,12Z)/20:3(8Z,11Z,14Z)/24:1(15Z)); Water; gamma-Linolenoyl-CoA